One subsystem of Path2Models BMID000000142804, a genome-scale metabolic model of Enterococcus sp. 7L76: 7 reactions and 1 gene.
The model assigns no subsystems; reactions are grouped by the KEGG pathway of their KEGG reaction, so a group may be only a fragment of its pathway. Arrows are two-way because the pipeline did not curate directions.

1. L-Valine:pyruvate aminotransferase, EC 2.6.1.66
   3-methyl-2-oxobutanoate + L-alanine zwitterion <-> L-valine zwitterion + pyruvate  (intracellular)
   Genes: ENT_12080

2. L-Valine:2-oxoglutarate aminotransferase, EC 2.6.1.42, 2.6.1.6
   3-methyl-2-oxobutanoate + L-glutamate <-> L-valine zwitterion + 2-oxoglutarate  (intracellular)
   Genes: ENT_12080

3. L-Isoleucine:2-oxoglutarate aminotransferase, EC 2.6.1.42, 2.6.1.67
   2-oxoglutarate + L-isoleucine zwitterion <-> (S)-3-methyl-2-oxovalerate + L-glutamate  (intracellular)
   Genes: ENT_12080

4. L-Isoleucine:NAD+ oxidoreductase(deaminating), EC 1.4.1.9
   H2O + L-isoleucine zwitterion + NAD(+) <-> H(+) + NADH(2-) + NH4(+) + (S)-3-methyl-2-oxovalerate  (intracellular)
   Genes: ENT_12080

5. L-leucine:NAD+ oxidoreductase (deaminating), EC 1.4.1.9
   H(+) + NADH(2-) + NH4(+) + 4-methyl-2-oxopentanoate <-> L-leucine zwitterion + H2O + NAD(+)  (intracellular)
   Genes: ENT_12080

6. L-Leucine:2-oxoglutarate aminotransferase, EC 2.6.1.42, 2.6.1.6, 2.6.1.67
   4-methyl-2-oxopentanoate + L-glutamate <-> L-leucine zwitterion + 2-oxoglutarate  (intracellular)
   Genes: ENT_12080

7. L-Valine:NAD+ oxidoreductase(deaminating), EC 1.4.1.23, 1.4.1.9
   H(+) + NADH(2-) + NH4(+) + 3-methyl-2-oxobutanoate <-> L-valine zwitterion + H2O + NAD(+)  (intracellular)
   Genes: ENT_12080

Subsystem: Valine, leucine and isoleucine biosynthesis